4 hydroxyphenylacetate catabolism in an organism or community that the file does not name
Subsystem of P1_F7 (Mvgnu/glyclact), a genome-scale metabolic model of an organism or community that the file does not name. It holds 7 reactions and 1 gene.
The model file names no subsystems; reactions are grouped by the subsystem or pathway that their identifiers have in BiGG, VMH, KEGG or MetaCyc, so a group may be only a fragment of its pathway.

1. 4 hydroxyphenylacetate 3 monooxygenase nadh (4HOXPACMON), EC 1.14.14.9
   4 Hydroxyphenylacetic acid C8H8O3 + H+ + NADH + O2 => 3-4-Dihydroxyphenylacetate + H2O + NAD+  (cytosol)
   Rhea 16681, 16682; KEGG R02698; MetaNetX MNXR137947

2. 3 4 dihydroxyphenylacetate 2 3 dioxygenase (34DHPACDO), EC 1.13.11.15
   3-4-Dihydroxyphenylacetate + O2 => 2-Hydroxy-5-carboxymethylmuconate-Semialdehyde + H+  (cytosol)
   Rhea 15633, 15634; KEGG R03303; MetaNetX MNXR94835

3. 4 carboxy 2 hydroxymuconate 6 semialdehyde dehydrogenase (CMCMSAD), EC 1.1.1.312, 1.2.1.60
   2-Hydroxy-5-carboxymethylmuconate-Semialdehyde + H2O + NAD+ => 5-Carboxymethyl-2-hydroxymuconate + 2 H+ + NADH  (cytosol)
   Rhea 15681, 15682; KEGG R04418; MetaNetX MNXR94997

4. 5 carboxymethyl 2 hydroxymuconate delta isomerase (CMHMI), EC 5.3.3.10
   5-Carboxymethyl-2-hydroxymuconate => 5-Carboxy-2-oxohept-3-enedioate  (cytosol)
   KEGG R04379; MetaNetX MNXR142618

5. 5 carboxy 2 oxohept 3 enedioate decarboxylation (OPTCCL)
   5-Carboxy-2-oxohept-3-enedioate + H+ => 2-Hydroxyhepta-2-4-dienedioate + CO2  (cytosol)
   Genes: GPOEDKCD_02548
   MetaNetX MNXR142617

6. 2hh24dd hydratase (2HH24DDH)
   2-Hydroxyhepta-2-4-dienedioate + H2O => 4-Hydroxy-2-ketopimelate  (cytosol)
   MetaNetX MNXR94799

7. 4h2kpi Lyase (4H2KPILY), EC 4.1.2.52
   4-Hydroxy-2-ketopimelate => Pyruvate + Succinic semialdehyde  (cytosol)
   Rhea 25788, 25789; KEGG R01645; MetaNetX MNXR95000